One subsystem of I49 (AGStecher/OMM12-Resource), a genome-scale metabolic model of Limosilactobacillus reuteri: 3 reactions and 1 gene.

reaction | equation | compartment | EC | gene rule | PMID
3-oxoadipate:NAD+ oxidoreductase | H+ + NADH + Maleylacetate => NAD + 3-Oxoadipate | cytosol | 1.3.1.32 | QQR15551_1 | -
3-oxoadipate:NADP+ oxidoreductase | H+ + NADPH + Maleylacetate => NADP + 3-Oxoadipate | cytosol | 1.3.1.32 | QQR15551_1 | -
maleylacetate reductase | H+ + NADH + 5-Methylmaleylacetate => NAD + 2-Methyl-3-oxoadipate | cytosol | 1.3.1.32 | QQR15551_1 | -

Subsystem: 4-sulfocatechol degradation